A KEGG organism pathway
Organism: Dyadobacter endophyticus (Prokaryotes > Bacteria > Bacteroidota > Dyadobacter)
The steps and any description are KEGG's general ones. This genome's genes are matched to them by orthology.
Only part of this genome's gene assignments is listed here.

Reaction sequence 1 (genes listed for only part of it):
(1) Acetyl-[acyl-carrier protein] + Malonyl-[acyl-carrier protein] => Acetoacetyl-[acp]. Acetyl-[acyl-carrier protein] + Malonyl-[acyl-carrier protein] <=> Acetoacetyl-[acp] + CO2 + Acyl-carrier protein (R04355, EC 2.3.1.179, 2.3.1.41). Catalysed by 3-oxoacyl-[acyl-carrier-protein] synthase I: ACN9ML_31825; 3-oxoacyl-[acyl-carrier-protein] synthase II: fabF (ACN9ML_16645), fabF (ACN9ML_22565).
(2) Acetoacetyl-[acp] => (3R)-3-Hydroxybutanoyl-[acyl-carrier protein]. Reaction R04533.
(3) (3R)-3-Hydroxybutanoyl-[acyl-carrier protein] => But-2-enoyl-[acyl-carrier protein]. (3R)-3-Hydroxybutanoyl-[acyl-carrier protein] <=> But-2-enoyl-[acyl-carrier protein] + H2O (R04428, EC 4.2.1.59). Catalysed by UDP-3-O-[3-hydroxymyristoyl] N-acetylglucosamine deacetylase / 3-hydroxyacyl-[acyl-carrier-protein] dehydratase: ACN9ML_17410.
(4) But-2-enoyl-[acyl-carrier protein] => Butyryl-[acp]. Reaction R04429 or R04430.
(5) Butyryl-[acp] + Malonyl-[acyl-carrier protein] => 3-Oxohexanoyl-[acp]. Butyryl-[acp] + Malonyl-[acyl-carrier protein] <=> 3-Oxohexanoyl-[acp] + CO2 + Acyl-carrier protein (R04952, EC 2.3.1.179, 2.3.1.41). Catalysed by 3-oxoacyl-[acyl-carrier-protein] synthase I: ACN9ML_31825; 3-oxoacyl-[acyl-carrier-protein] synthase II: fabF.
(6) 3-Oxohexanoyl-[acp] => (3R)-3-Hydroxyhexanoyl-[acyl-carrier protein]. Reaction R04953.
(7) (3R)-3-Hydroxyhexanoyl-[acyl-carrier protein] => trans-Hex-2-enoyl-[acp]. (3R)-3-Hydroxyhexanoyl-[acyl-carrier protein] <=> trans-Hex-2-enoyl-[acp] + H2O (R04954, EC 4.2.1.59). Catalysed by UDP-3-O-[3-hydroxymyristoyl] N-acetylglucosamine deacetylase / 3-hydroxyacyl-[acyl-carrier-protein] dehydratase: ACN9ML_17410.
(8) trans-Hex-2-enoyl-[acp] => Hexanoyl-[acp]. Reaction R04955 or R04956.
(9) Hexanoyl-[acp] + Malonyl-[acyl-carrier protein] => 3-Oxooctanoyl-[acp]. Hexanoyl-[acp] + Malonyl-[acyl-carrier protein] <=> 3-Oxooctanoyl-[acp] + CO2 + Acyl-carrier protein (R04957, EC 2.3.1.179, 2.3.1.41). Catalysed by 3-oxoacyl-[acyl-carrier-protein] synthase I: ACN9ML_31825; 3-oxoacyl-[acyl-carrier-protein] synthase II: fabF.
(10) 3-Oxooctanoyl-[acp] => (3R)-3-Hydroxyoctanoyl-[acyl-carrier protein]. Reaction R04536.
(11) (3R)-3-Hydroxyoctanoyl-[acyl-carrier protein] => trans-Oct-2-enoyl-[acp]. (3R)-3-Hydroxyoctanoyl-[acyl-carrier protein] <=> trans-Oct-2-enoyl-[acp] + H2O (R04537, EC 4.2.1.59). Catalysed by UDP-3-O-[3-hydroxymyristoyl] N-acetylglucosamine deacetylase / 3-hydroxyacyl-[acyl-carrier-protein] dehydratase: ACN9ML_17410.
(12) trans-Oct-2-enoyl-[acp] => Octanoyl-[acp]. Reaction R04958 or R04959.
(13) Octanoyl-[acp] + Malonyl-[acyl-carrier protein] => 3-Oxodecanoyl-[acp]. Octanoyl-[acp] + Malonyl-[acyl-carrier protein] <=> 3-Oxodecanoyl-[acp] + CO2 + Acyl-carrier protein (R04960, EC 2.3.1.179, 2.3.1.41). Catalysed by 3-oxoacyl-[acyl-carrier-protein] synthase I: ACN9ML_31825; 3-oxoacyl-[acyl-carrier-protein] synthase II: fabF.
(14) 3-Oxodecanoyl-[acp] => (3R)-3-Hydroxydecanoyl-[acyl-carrier protein]. Reaction R04534.
(15) (3R)-3-Hydroxydecanoyl-[acyl-carrier protein] => trans-Dec-2-enoyl-[acp]. (3R)-3-Hydroxydecanoyl-[acyl-carrier protein] <=> trans-Dec-2-enoyl-[acp] + H2O (R04535, EC 4.2.1.59). Catalysed by UDP-3-O-[3-hydroxymyristoyl] N-acetylglucosamine deacetylase / 3-hydroxyacyl-[acyl-carrier-protein] dehydratase: ACN9ML_17410.
(16) trans-Dec-2-enoyl-[acp] => Decanoyl-[acp]. Reaction R04961 or R04962.
(17) Decanoyl-[acp] + Malonyl-[acyl-carrier protein] => 3-Oxododecanoyl-[acp]. Decanoyl-[acp] + Malonyl-[acyl-carrier protein] <=> 3-Oxododecanoyl-[acp] + CO2 + Acyl-carrier protein (R04963, EC 2.3.1.179, 2.3.1.41). Catalysed by 3-oxoacyl-[acyl-carrier-protein] synthase I: ACN9ML_31825; 3-oxoacyl-[acyl-carrier-protein] synthase II: fabF.
(18) 3-Oxododecanoyl-[acp] => (3R)-3-Hydroxydodecanoyl-[acyl-carrier protein]. Reaction R04964.
(19) (3R)-3-Hydroxydodecanoyl-[acyl-carrier protein] => trans-Dodec-2-enoyl-[acp]. (3R)-3-Hydroxydodecanoyl-[acyl-carrier protein] <=> trans-Dodec-2-enoyl-[acp] + H2O (R04965, EC 4.2.1.59). Catalysed by UDP-3-O-[3-hydroxymyristoyl] N-acetylglucosamine deacetylase / 3-hydroxyacyl-[acyl-carrier-protein] dehydratase: ACN9ML_17410.
(20) trans-Dodec-2-enoyl-[acp] => Dodecanoyl-[acyl-carrier protein]. Reaction R04724 or R04725.
(21) Dodecanoyl-[acyl-carrier protein] + Malonyl-[acyl-carrier protein] => 3-Oxotetradecanoyl-[acp]. Dodecanoyl-[acyl-carrier protein] + Malonyl-[acyl-carrier protein] <=> 3-Oxotetradecanoyl-[acp] + CO2 + Acyl-carrier protein (R04726, EC 2.3.1.179, 2.3.1.41). Catalysed by 3-oxoacyl-[acyl-carrier-protein] synthase I: ACN9ML_31825; 3-oxoacyl-[acyl-carrier-protein] synthase II: fabF.
(22) 3-Oxotetradecanoyl-[acp] => (3R)-3-Hydroxytetradecanoyl-[acyl-carrier protein]. Reaction R04566.
(23) (3R)-3-Hydroxytetradecanoyl-[acyl-carrier protein] => trans-Tetradec-2-enoyl-[acp]. (3R)-3-Hydroxytetradecanoyl-[acyl-carrier protein] <=> trans-Tetradec-2-enoyl-[acp] + H2O (R04568, EC 4.2.1.59). Catalysed by UDP-3-O-[3-hydroxymyristoyl] N-acetylglucosamine deacetylase / 3-hydroxyacyl-[acyl-carrier-protein] dehydratase: ACN9ML_17410.
(24) trans-Tetradec-2-enoyl-[acp] => Tetradecanoyl-[acp]. Reaction R04966 or R04967.
(25) Tetradecanoyl-[acp] + Malonyl-[acyl-carrier protein] => 3-Oxohexadecanoyl-[acp]. Tetradecanoyl-[acp] + Malonyl-[acyl-carrier protein] <=> 3-Oxohexadecanoyl-[acp] + CO2 + Acyl-carrier protein (R04968, EC 2.3.1.179, 2.3.1.41). Catalysed by 3-oxoacyl-[acyl-carrier-protein] synthase I: ACN9ML_31825; 3-oxoacyl-[acyl-carrier-protein] synthase II: fabF.
(26) 3-Oxohexadecanoyl-[acp] => (3R)-3-Hydroxypalmitoyl-[acyl-carrier protein]. Reaction R04543.
(27) (3R)-3-Hydroxypalmitoyl-[acyl-carrier protein] => trans-Hexadec-2-enoyl-[acp]. (3R)-3-Hydroxypalmitoyl-[acyl-carrier protein] <=> trans-Hexadec-2-enoyl-[acp] + H2O (R04544, EC 4.2.1.59). Catalysed by UDP-3-O-[3-hydroxymyristoyl] N-acetylglucosamine deacetylase / 3-hydroxyacyl-[acyl-carrier-protein] dehydratase: ACN9ML_17410.
(28) trans-Hexadec-2-enoyl-[acp] => Hexadecanoyl-[acp]. Reaction R04969 or R04970.

Further reactions:
* Acetyl-CoA => Malonyl-CoA. ATP + Acetyl-CoA + HCO3- <=> ADP + Orthophosphate + Malonyl-CoA (R00742, EC 6.4.1.2). Catalysed by acetyl-CoA carboxylase, biotin carboxylase subunit: accC (ACN9ML_19185), accC (ACN9ML_23720); acetyl-CoA carboxylase carboxyl transferase subunit beta: accD (ACN9ML_20430); acetyl-CoA carboxylase biotin carboxyl carrier protein: accB (ACN9ML_23725).
* Hexadecanoyl-[acp] => 3-Oxostearoyl-[acp]. Hexadecanoyl-[acp] + Malonyl-[acyl-carrier protein] <=> 3-Oxostearoyl-[acp] + Acyl-carrier protein + CO2 (R07762, EC 2.3.1.179, 2.3.1.41). Catalysed by 3-oxoacyl-[acyl-carrier-protein] synthase I: ACN9ML_31825; 3-oxoacyl-[acyl-carrier-protein] synthase II: fabF.

Name of this pathway: Fatty acid metabolism - Dyadobacter endophyticus
KEGG pathway dend01212
Class: Pathway map

Modules complete in this genome:
* Fatty acid biosynthesis, elongation (M00083)
